A KEGG organism pathway
Organism: Helicobacter pylori HPAG1 (Prokaryotes > Bacteria > Campylobacterota > Helicobacter)
The steps and any description are KEGG's general ones. This genome's genes are matched to them by orthology.

## Reactions
  L-Glutamate <=> Ammonia + 2-Oxoglutarate. L-Glutamate + NADP+ + H2O <=> 2-Oxoglutarate + Ammonia + NADPH + H+ (R00248, EC 1.4.1.4). Catalysed by glutamate dehydrogenase (NADP+): HPAG1_1012.
  L-Glutamate => L-Glutamine. ATP + L-Glutamate + Ammonia <=> ADP + Orthophosphate + L-Glutamine (R00253, EC 6.3.1.2). Catalysed by glutamine synthetase: HPAG1_0486.
  L-Glutamine => Ammonia + L-Glutamate. L-Glutamine + H2O <=> L-Glutamate + Ammonia (R00256, EC 6.3.5.5). Catalysed by carbamoyl-phosphate synthase large subunit: HPAG1_0900; carbamoyl-phosphate synthase small subunit: HPAG1_1179.
  L-Glutamine => Carbamoyl phosphate. 2 ATP + L-Glutamine + HCO3- + H2O <=> 2 ADP + Orthophosphate + L-Glutamate + Carbamoyl phosphate (R00575, EC 6.3.5.5). Catalysed by carbamoyl-phosphate synthase large subunit: HPAG1_0900; carbamoyl-phosphate synthase small subunit: HPAG1_1179.
  L-Glutamine => D-Glucosamine 6-phosphate. L-Glutamine + D-Fructose 6-phosphate <=> L-Glutamate + D-Glucosamine 6-phosphate (R00768, EC 2.6.1.16). Catalysed by glutamine---fructose-6-phosphate transaminase (isomerizing): HPAG1_1384.
  (S)-1-Pyrroline-5-carboxylate <=> L-Glutamate. (S)-1-Pyrroline-5-carboxylate + NAD+ + 2 H2O <=> L-Glutamate + NADH + H+ (R00707, EC 1.2.1.88). Catalysed by RHH-type transcriptional regulator, proline utilization regulon repressor / proline dehydrogenase / delta 1-pyrroline-5-carboxylate dehydrogenase: HPAG1_0053.
  (S)-1-Pyrroline-5-carboxylate <=> L-Glutamate. (S)-1-Pyrroline-5-carboxylate + NADP+ + 2 H2O <=> L-Glutamate + NADPH + H+ (R00708, EC 1.2.1.88). Catalysed by RHH-type transcriptional regulator, proline utilization regulon repressor / proline dehydrogenase / delta 1-pyrroline-5-carboxylate dehydrogenase: HPAG1_0053.
  Pyruvate => L-Alanine. L-Alanine + NAD+ + H2O <=> Pyruvate + Ammonia + NADH + H+ (R00396, EC 1.4.1.1). Catalysed by alanine dehydrogenase: HPAG1_1472.
  L-Aspartate <=> Oxaloacetate. L-Aspartate + 2-Oxoglutarate <=> Oxaloacetate + L-Glutamate (R00355, EC 2.6.1.1). Catalysed by aspartate aminotransferase: HPAG1_0655.
  L-Asparagine => L-Aspartate. L-Asparagine + H2O <=> L-Aspartate + Ammonia (R00485, EC 3.5.1.1). Catalysed by L-asparaginase: HPAG1_0708.
  L-Aspartate => Fumarate. L-Aspartate <=> Fumarate + Ammonia (R00490, EC 4.3.1.1). Catalysed by aspartate ammonia-lyase: HPAG1_0634.
  L-Aspartate => N6-(1,2-Dicarboxyethyl)-AMP. GTP + IMP + L-Aspartate <=> GDP + Orthophosphate + N6-(1,2-Dicarboxyethyl)-AMP (R01135, EC 6.3.4.4). Catalysed by adenylosuccinate synthase: HPAG1_0257.
  N6-(1,2-Dicarboxyethyl)-AMP => Fumarate. N6-(1,2-Dicarboxyethyl)-AMP <=> Fumarate + AMP (R01083, EC 4.3.2.2). Catalysed by adenylosuccinate lyase: HPAG1_1051.
  L-Aspartate => N-Carbamoyl-L-aspartate. Carbamoyl phosphate + L-Aspartate <=> Orthophosphate + N-Carbamoyl-L-aspartate (R01397, EC 2.1.3.2). Catalysed by aspartate carbamoyltransferase catalytic subunit: HPAG1_0363.

The pathway described above: Alanine, aspartate and glutamate metabolism - Helicobacter pylori HPAG1
KEGG pathway hpa00250
Class: Metabolism > Amino acid metabolism
